1457233.0 (lanl/friendlyNets): Valine, leucine and isoleucine biosynthesis
Organism: Mucilaginibacter auburnensis
13 reactions and 10 genes.
The model file names no subsystems; reactions are grouped by the subsystem or pathway that their identifiers have in BiGG, VMH, KEGG or MetaCyc, so a group may be only a fragment of its pathway.

- H2O + Acetyl-CoA + 3-Methyl-2-oxobutanoate → 2-Isopropylmalate + CoA + H+ in the cytosol. acetyl-CoA:3-methyl-2-oxobutanoate C-acetyltransferase (thioester-hydrolysing, carboxymethyl-forming) (EC 2.3.3.13, 4.1.3.12), encoded by WP_100341971.1.
- 2-Isopropylmalate ⇌ H2O + 2-Isopropylmaleate in the cytosol. 2-Isopropylmalate hydro-lyase (EC 4.2.1.33), encoded by WP_100341970.1 or WP_100341969.1 or (WP_100341969.1 and WP_100341970.1).
- 3-Isopropylmalate ⇌ 2-Isopropylmaleate + H2O in the cytosol. 3-Isopropylmalate hydro-lyase (EC 4.2.1.33), encoded by WP_100341970.1 or WP_100341969.1 or (WP_100341969.1 and WP_100341970.1).
- 2,3-Dihydroxy-3-methylvalerate + NADP ⇌ (R)-3-Hydroxy-3-methyl-2-oxopentanoate + NADPH + H+ in the cytosol. (R)-2,3-Dihydroxy-3-methylpentanoate:NADP+ oxidoreductase (isomerizing) (EC 1.1.1.86), encoded by WP_100341972.1.
- NAD + 3-Isopropylmalate ⇌ 2-isopropyl-3-oxosuccinate + NADH + H+ in the cytosol. 3-Isopropylmalate:NAD+ oxidoreductase (EC 1.1.1.85), encoded by WP_100341967.1.
- H+ + 2-isopropyl-3-oxosuccinate → CO2 + 4MOP in the cytosol. 2-Oxo-4-methyl-3-carboxypentanoate decarboxylation, no gene assigned.
- H2O + NAD + L-Isoleucine ⇌ NADH + NH3 + H+ + 3MOP in the cytosol. L-Isoleucine:NAD+ oxidoreductase(deaminating) (EC 1.4.1.9), encoded by WP_100340527.1.
- 2,3-Dihydroxy-3-methylvalerate → H2O + 3MOP in the cytosol. (R)-2,3-Dihydroxy-3-methylpentanoate hydro-lyase (EC 4.2.1.9), encoded by WP_100341976.1.
- NADH + CO2 + 2-Oxobutyrate ⇌ D-erythro-3-Methylmalate + NAD in the cytosol. (2R,3S)-3-methylmalate:NAD+ oxidoreductase (EC 1.1.1.85), encoded by WP_100341967.1.
- NADP + 2,3-Dihydroxy-isovalerate ⇌ 2-Oxo-3-hydroxyisovalerate + NADPH + H+ in the cytosol. (R)-2,3-Dihydroxy-3-methylbutanoate:NADP+ oxidoreductase (isomerizing) (EC 1.1.1.86), encoded by WP_100341972.1.
- H2O + Pyruvate + Acetyl-CoA → D-Citramalate + CoA + H+ in the cytosol. rxn05109 (EC 2.3.1.182), encoded by WP_100341968.1.
- Pyruvate + H+ + 2-Oxobutyrate → 2-Aceto-2-hydroxybutanoate + CO2 in the cytosol. pyruvate:2-oxobutanoate acetaldehydetransferase (decarboxylating) (EC 2.2.1.6), encoded by WP_100341974.1 or WP_100341975.1.
- 2-Aceto-2-hydroxybutanoate → (R)-3-Hydroxy-3-methyl-2-oxopentanoate in the cytosol. (S)-2-Aceto-2-hydroxybutanoate:NADP+ oxidoreductase (isomerizing) (EC 1.1.1.86, 5.4.99.3), no gene assigned.